AGORA2 Helicobacter pylori GAM246Ai, a genome-scale metabolic model of Helicobacter pylori GAM246Ai: subsystems with one or two reactions
Reactions are grouped by the subsystem they have in other AGORA2 strains.

1. 2-chloro-2,5-dihydro-5-oxofuran-2-acetate lyase (decyclizing)
   2-Chloro-cis,cis-muconate + H+ <-> Hydrochloric Acid + trans-4-Carboxymethylenebut-2-en-4-olide  (cytoplasm)
   Genes: WP_001942503.1 or WP_001946791.1
2. (2R)-2-chloro-2,5-dihydro-5-oxofuran-2-acetate lyase (ring-opening)
   2-Chloro-2,5-dihydro-5-oxofuran-2-acetate <-> 3-Chloro-cis,cis-muconate + H+  (cytoplasm)
   Genes: WP_001946791.1 or WP_001942503.1
Subsystem: Chlorocyclohexane and chlorobenzene degradation

1. 2-Dehydro-3-deoxy-L-arabinonate hydro-lyase, EC 4.2.1.43
   2-Dehydro-3-deoxy-L-pentonate -> 2,5-Dioxopentanoate + H2O  (cytoplasm)
   Genes: HMPREF1409_RS06175 or WP_001947274.1
Subsystem: Ascorbate and aldarate metabolism

1. 4-oxalocrotonate tautomerase, EC 5.3.2.6
   2-Hydroxymuconate <-> 4-Oxalocrotonate  (cytoplasm)
   Genes: HMPREF1409_RS06570
Subsystem: Benzoate degradation

1. 2-hydroxyglutarate dehydrogenase, EC 1.1.99.2
   2-Oxoglutarate + H+ + NADH <-> 2-hydroxyglutarate + NAD+  (cytoplasm)
   Genes: WP_000285083.1
Subsystem: Butanoate metabolism

1. 3-Hydroxypropionyl-CoA hydro-lyase
   3-hydroxypropanoyl-CoA(4-) <-> H2O + acryloyl-CoA(4-)  (cytoplasm)
   Genes: WP_001927779.1 or HMPREF1409_RS09790
Subsystem: Carbon fixation pathways in prokaryotes

1. 4 hydroxybenzoate carboxy lyase phenol forming
   4-hydroxybenzoate + H+ <-> CO2 + Phenol  (cytoplasm)
   Genes: WP_001945807.1
2. Acylamide aminohydrolase, EC 3.5.1.4
   Benzamide + H2O -> benzoate + Ammonium  (cytoplasm)
   Genes: HMPREF1409_RS07190
Subsystem: Aminobenzoate degradation

1. UDP-apiose:apigenin 7-O-beta-D-glucoside 2-O-beta-D-apiofuranosyltransferase
   Apigenin 7-O-beta-D-glucoside + UDP-apiose <-> Apigenin 7-O-[beta-D-apiosyl-(1->2)-beta-D-glucoside] + H+ + UDP  (cytoplasm)
   Genes: HMPREF1409_RS07125
Subsystem: Plant polysaccharide degradation

1. Acetyl-CoA:cortisol O-acetyltransferase
   Acetyl-CoA + cortisol <-> CoA + Hydrocortisone acetate  (cytoplasm)
   Genes: WP_000886345.1
Subsystem: Steroid metabolism

1. biuret amidohydrolase
   Biuret + H2O <-> Allophanate + Ammonium  (cytoplasm)
   Genes: HMPREF1409_RS02860 or WP_001922510.1
2. Biuret amidohydrolase
   Biuret + H2O + H+ <-> CO2 + Ammonium + Urea  (cytoplasm)
   Genes: HMPREF1409_RS02860 or WP_001922510.1
Subsystem: Atrazine degradation

1. Benzamide diffusion extracellular to periplasm
   Benzamide [extracellular] <-> Benzamide [periplasm]
Subsystem: Transport, extracellular

1. (3S)-citryl-CoA oxaloacetate-lyase (acetyl-CoA-forming)
   (3S)-Citryl-CoA <-> Acetyl-CoA + H+ + Oxaloacetate  (cytoplasm)
   Genes: WP_033704648.1 or HMPREF1409_RS07185
Subsystem: C5-branched dibasic acid metabolism

1. Cytochrome c peroxidase, EC 1.11.1.5
   2 Ferrocytochrome C + Hydrogen peroxide + 2 H+ -> 2 Ferricytochrome c + 2 H2O  (cytoplasm)
   Genes: WP_025449059.1
2. Inorganic Diphosphatase, EC 3.6.1.1
   H2O + Diphosphate -> H+ + 2 phosphate  (cytoplasm)
   Genes: WP_001947680.1 or HMPREF1409_RS08880
Subsystem: Oxidative phosphorylation

1. Diphosphomevalonate Decarboxylase, Cytosol
   (R)-5-Diphosphomevalonate + ATP -> ADP + CO2 + Isopentenyl diphosphate + phosphate  (cytoplasm)
   Genes: WP_025449170.1
2. (2E,6E)-farnesyl-diphosphate diphosphate-lyase(alpha-farnesene-forming)
   Farnesyl diphosphate <-> alpha-Farnesene + Diphosphate  (cytoplasm)
   Genes: WP_001947397.1 or HMPREF1409_RS06780
Subsystem: Squalene and cholesterol synthesis

1. alpha,beta-Dihydroxyethyl-TPP:formaldehyde glycolaldehydetransferase
   alpha,beta-Dihydroxyethyl-ThDP + formaldehyde <-> glycerone + H+ + Thiamine diphosphate  (cytoplasm)
   Genes: WP_025448925.1
2. D-Xylulose-5-phosphate:formaldehyde glycolaldehydetransferase
   formaldehyde + D-xylulose 5-phosphate(2-) <-> glycerone + Glyceraldehyde 3-phosphate  (cytoplasm)
   Genes: WP_025448925.1
Subsystem: Methane metabolism

1. Glycodeoxycholate hydrolysis by bile salt hydrolase (EC 3.5.1.24), periplasmatic
   Glycodeoxycholic Acid + H2O -> deoxycholic acid + Glycine + H+  (periplasm)
2. Taurodeoxycholate hydrolysis by bile salt hydrolase (EC 3.5.1.24), periplasmatic
   H2O + Taurodeoxycholic acid -> deoxycholic acid + Taurine  (periplasm)
Subsystem: Bile acid metabolism

1. glutamyl-tRNA reductase, EC 1.2.1.70
   L-Glutamyl-tRNA(Glu) + H+ + NADPH -> L-Glutamate 1-semialdehyde + NADP+ + tRNA (Glu)  (cytoplasm)
   Genes: HMPREF1409_RS06915 or WP_001947430.1
2. Glutamyl-tRNA synthetase, EC 6.1.1.17
   ATP + L-glutamate + tRNA (Glu) -> AMP + L-Glutamyl-tRNA(Glu) + Diphosphate  (cytoplasm)
   Genes: HMPREF1409_RS07920
Subsystem: tRNA Charging

1. geranial:NAD+ oxidoreductase
   H2O + NAD+ + trans-Citral <-> Geranic acid + 2 H+ + NADH  (cytoplasm)
   Genes: HMPREF1409_RS03750 or WP_001946851.1
Subsystem: Geraniol degradation

1. GTP Cyclohydrolase I, EC 3.5.4.16
   GTP + H2O -> 7,8-dihydroneopterin 3-triphosphate(4-) + Formate + H+  (cytoplasm)
   Genes: 1159037.3.1363_1.peg
Subsystem: Tetrahydrobiopterin metabolism

1. Sphingomyelin Phosphodiesterase, EC 3.1.4.12
   H2O + sphingomyelin betaine -> choline phosphate(1-) + N-acylsphingosine + H+  (cytoplasm)
   Genes: HMPREF1409_RS09125
Subsystem: Sphingolipid metabolism

1. Cystathionine Gamma-Lyase, EC 4.4.1.1
   H2O + selenomethionine <-> 2-Oxobutanoate + Methaneselenol + Ammonium  (cytoplasm)
   Genes: 1159037.3.507.peg
2. Selanocystathionine Beta-Synthase, EC 4.2.1.22
   Selenohomocysteine + L-serine -> H2O + Selenocystathionine  (cytoplasm)
   Genes: HMPREF1409_RS09110
Subsystem: Selenoamino acid metabolism

1. 3-Sulfoalanine Carboxy-Lyase, EC 4.1.1.15, 4.1.1.29
   L-cysteate(1-) + H+ -> CO2 + Taurine  (cytoplasm)
   Genes: HMPREF1409_RS05200 or WP_001158585.1
2. L-arginine:taurine amidinotransferase
   L-arginine + Taurine <-> Ornithine + Taurocyamine  (cytoplasm)
   Genes: WP_025449210.1 or HMPREF1409_RS10390
Subsystem: Taurine and hypotaurine metabolism

1. [Protein]-L-serine epimerase
   Protein serine <-> [Protein]-D-serine  (cytoplasm)
   Genes: WP_001947626.1 or HMPREF1409_RS08520
2. ATP:protein-L-histidine N(pi)-phosphotransferase
   ATP + Protein histidine -> ADP + H+ + Protein N-pros-phosphohistidine  (cytoplasm)
   Genes: HMPREF1409_RS05505 or WP_001947171.1
Subsystem: Histone phosphorylation

1. cis-2-Methyl-5-isopropylhexa-2,5-dienal dehydrogenase
   cis-2-Methyl-5-isopropylhexa-2,5-dienal + H2O + NAD+ <-> cis-2-Methyl-5-isopropylhexa-2,5-dienoic acid + 2 H+ + NADH  (cytoplasm)
   Genes: HMPREF1409_RS03750 or WP_001946851.1
2. trans-2-Methyl-5-isopropylhexa-2,5-dienal dehydrogenase
   H2O + NAD+ + trans-2-Methyl-5-isopropylhexa-2,5-dienal <-> 2 H+ + NADH + trans-2-Methyl-5-isopropylhexa-2,5-dienoic acid  (cytoplasm)
   Genes: HMPREF1409_RS03750 or WP_001946851.1
Subsystem: Limonene and pinene degradation

1. Spore photoproduct lyase (EC 4.1.99.-)
   2-Methylnaphthalene + Fumarate -> Naphthyl-2-methyl-succinic acid  (cytoplasm)
   Genes: WP_001946679.1
Subsystem: Naphthalene degradation

1. (Z)-phenylacetaldehyde-oxime hydro-lyase
   (Z)-Phenylacetaldehyde oxime <-> Benzyl cyanide + H2O  (cytoplasm)
   Genes: HMPREF1409_RS03700 or WP_001946836.1
Subsystem: Cyanoamino acid metabolism

1. S-Adenosyl-L-methionine:unsaturated-phospholipid methyltransferase
   S-Adenosyl-L-methionine + Phospholipid olefinic fatty acid <-> S-Adenosyl-L-homocysteine + H+ + Phospholipid methylene fatty acid  (cytoplasm)
   Genes: HMPREF1409_RS10330
Subsystem: Isoquinoline alkaloid biosynthesis

1. Trimetaphosphate hydrolase
   H2O + Trimetaphosphate <-> H+ + triphosphate(5-)  (cytoplasm)
   Genes: WP_001946729.1
2. Peptide-methionine thioredoxin-disulfide S-oxidoreductase
   H2O + Peptide-L-methionine + Oxidized thioredoxin <-> Peptide-L-methionine (R)-S-oxide + Reduced thioredoxin  (cytoplasm)
   Genes: HMPREF1409_RS05185
Subsystem: Others

1. Isocitrate:NADP+ Oxidoreductase (Decarboxylating) Ec:1.1.1.42
   Isocitrate + NADP+ <-> oxalatosuccinate(3-) + H+ + NADPH  (cytoplasm)
   Genes: HMPREF1409_RS06095
2. Oxalosuccinate:NADP+ Oxidoreductase (Decarboxylating) Ec:1.1.1.42
   oxalatosuccinate(3-) + H+ -> 2-Oxoglutarate + CO2  (cytoplasm)
   Genes: HMPREF1409_RS06095
Subsystem: Unassigned

1. ATP:Pantothenate 4-Phosphotransferase, EC 2.7.1.33
   N-[(R)-pantothenoyl]-L-cysteinate + ATP <-> N-((R)-4-Phosphopantothenoyl)-L-cysteine + ADP + H+  (cytoplasm)
   Genes: WP_001946726.1 or WP_050557616.1
Subsystem: CoA catabolism

1. Alcohol Dehydrogenase Bile Acid Biosynthesis
   NAD+ + 5beta-cholestane-3alpha,7alpha,26-triol <-> H+ + NADH + 3alpha,7alpha-dihydroxy-5beta-cholestan-26-al  (cytoplasm)
   Genes: HMPREF1409_RS09770 or WP_025449193.1 or HMPREF1409_RS09705
Subsystem: Bile acid synthesis